Cardiolipin Biosynthesis CL(i-14:0/17:0/18:2(9Z,11Z)/23:0) (PW239169)

Organism: Homo sapiens
Category: Metabolic

Summary:
Cardiolipin (CL) is an important component of the inner mitochondrial membrane where it constitutes about 20% of the total lipid composition. It is essential for the optimal function of numerous enzymes that are involved in mitochondrial energy metabolism (Wikipedia). Cardiolipin biosynthesis occurs mainly in the mitochondria, but there also exists an alternative synthesis route for CDP-diacylglycerol that takes place in the endoplasmic reticulum. This second route may supplement this pathway. All membrane-localized enzymes are coloured dark green in the image. First, dihydroxyacetone phosphate (or glycerone phosphate) from glycolysis is used by the cytosolic enzyme glycerol-3-phosphate dehydrogenase [NAD(+)] to synthesize sn-glycerol 3-phosphate. Second, the mitochondrial outer membrane enzyme glycerol-3-phosphate acyltransferase esterifies an acyl-group to the sn-1 position of sn-glycerol 3-phosphate to form 1-acyl-sn-glycerol 3-phosphate (lysophosphatidic acid or LPA). Third, the enzyme 1-acyl-sn-glycerol-3-phosphate acyltransferase converts LPA into phosphatidic acid (PA or 1,2-diacyl-sn-glycerol 3-phosphate) by esterifying an acyl-group to the sn-2 position of the glycerol backbone. PA is then transferred to the inner mitochondrial membrane to continue cardiolipin synthesis. Fourth, magnesium-dependent phosphatidate cytidylyltransferase catalyzes the conversion of PA into CDP-diacylglycerol. Fifth, CDP-diacylglycerol--glycerol-3-phosphate 3-phosphatidyltransferase synthesizes phosphatidylglycerophosphate (PGP). Sixth, phosphatidylglycerophosphatase and protein-tyrosine phosphatase dephosphorylates PGP to form phosphatidylglycerol (PG). Last, cardiolipin synthase catalyzes the synthesis of cardiolipin by transferring a phosphatidyl group from a second CDP-diacylglycerol to PG. It requires a divalent metal cation cofactor.

Proteins:
Glycerol-3-phosphate dehydrogenase [NAD(+)], cytoplasmic (GPD1, P21695); 1-Acyl-sn-glycerol-3-phosphate acyltransferase epsilon (AGPAT5, Q9NUQ2); Phosphatidate cytidylyltransferase 2 (CDS2, O95674); CDP-diacylglycerol--glycerol-3-phosphate 3-phosphatidyltransferase, mitochondrial (PGS1, Q32NB8); Phosphatidylglycerophosphatase and protein-tyrosine phosphatase 1 (PTPMT1, Q8WUK0); Cardiolipin synthase (CRLS1, Q9UJA2); Glycerol-3-phosphate acyltransferase

Genes in the diagram:
GPAM

Metabolites:
Coenzyme A; Cytidine monophosphate; Cytidine triphosphate; Dihydroxyacetone phosphate; Glycerol 3-phosphate; Heptadecanoyl-CoA; Hydrogen Ion; Isotetradecanoyl-CoA; LysoPA(i-14:0/0:0); NAD; NADH; PG(16:0/16:0); Phosphate; Pyrophosphate; Water

Reactions among these elements:
1. Dihydroxyacetone phosphate + NADH => Glycerol 3-phosphate + NAD; enzyme: Glycerol-3-phosphate dehydrogenase [NAD(+)], cytoplasmic (GPD1)
2. Isotetradecanoyl-CoA + Glycerol 3-phosphate => Coenzyme A + LysoPA(i-14:0/0:0); enzyme: Glycerol-3-phosphate acyltransferase (GPAM)

References:
PMID 16678169, PMID 21173190, PMID 22409430, PMID 18238778